One subsystem of AGORA2 Staphylococcus aureus M0363, a genome-scale metabolic model of Staphylococcus aureus M0363, version 2.01: 14 reactions and 13 genes.

- D-ribulose 5-phosphate(2-) -> 3,4-dihydroxy-2-butanone 4-phosphate + Formate + H+ in the cytosol. 3,4-Dihydroxy-2-butanone-4-phosphate synthase (EC 4.1.99.12), encoded by 1158525.3.1665_6.peg. MetaNetX MNXR26412.
- 4-(1-D-Ribitylamino)-5-aminouracil + 3,4-dihydroxy-2-butanone 4-phosphate -> 6,7-Dimethyl-8-(1-D-ribityl)lumazine + 2 H2O + phosphate in the cytosol. riboflavin synthase (EC 2.5.1.9), encoded by 1158525.3.1664_8.peg. MetaNetX MNXR82301.
- 2 6,7-Dimethyl-8-(1-D-ribityl)lumazine -> 4-(1-D-Ribitylamino)-5-aminouracil + Riboflavin in the cytosol. riboflavin synthase (EC 2.5.1.9), encoded by 1158525.3.1666_10.peg. MetaNetX MNXR84099.
- ATP + Riboflavin -> ADP + FMN + H+ in the cytosol. Riboflavin Kinase (EC 2.7.1.26), encoded by 1158525.3.1170_17_19.peg. KEGG R00549; MetaNetX MNXR103429.
- ATP + FMN + H+ -> FAD + Diphosphate in the cytosol. FMN Adenylyltransferase (EC 2.7.7.2), encoded by 1158525.3.1170_17_19.peg. Rhea 17240; KEGG R00161; MetaNetX MNXR95501.
- FMN + H+ + NADH -> Reduced FMN + NAD+ in the cytosol. FMN reductase (EC 1.5.1.29), encoded by UGY_RS05185. MetaNetX MNXR69003.
- 2,5-Diamino-6-(ribosylamino)-4-(3H)-pyrimidinone 5-phosphate + H2O + H+ -> 5-Amino-6-(5-phosphoribosylamino)uracil + Ammonium in the cytosol. diaminohydroxyphosphoribosylaminopryrimidine deaminase (25drapp) (EC 3.5.4.26), encoded by 1158525.3.1667_2_5.peg.
- 5-Amino-6-(5-phosphoribosylamino)uracil + H+ + NADPH -> 5-Amino-6-(5-phosphoribitylamino)uracil + NADP+ in the cytosol. 5-amino-6-(5-phosphoribosylamino)uracil reductase (EC 1.1.1.193), encoded by 1158525.3.1667_2_5.peg. MetaNetX MNXR745.
- 5-Amino-6-(5-phosphoribitylamino)uracil + H2O -> 4-(1-D-Ribitylamino)-5-aminouracil + phosphate in the cytosol. pyrimidine phosphatase (EC 3.1.3.-), encoded by 1158525.3.802.peg. MetaNetX MNXR4352.
- 4 Fe2+ + 4 H+ + O2 -> 4 Fe3+ + 2 H2O in the cytosol. Ferroxidase (EC 1.16.3.1), encoded by UGY_RS14235. MetaNetX MNXR2250.
- GTP + 3 H2O -> 2,5-Diamino-6-hydroxy-4-(5-phosphoribosylamino)-pyrimidine + Formate + 2 H+ + Diphosphate in the cytosol. GTP cyclohydrolase II (EC 3.5.4.25), encoded by 1158525.3.1665_6.peg. MetaNetX MNXR2835.
- 2,5-Diamino-6-hydroxy-4-(5-phosphoribosylamino)-pyrimidine + H2O + H+ -> 5-Amino-6-(5-phosphoribosylamino)uracil + Ammonium in the cytosol. diaminohydroxyphosphoribosylaminopyrimidine deaminase (EC 3.5.4.26), encoded by UGY_RS12335 and UGY_RS12335. MetaNetX MNXR82287.
- ATP + GTP -> AMP + Guanosine 3-diphosphate 5-triphosphate + H+ in the cytosol. GTP diphosphokinase (EC 2.7.6.5), encoded by UGY_RS11690 or (UGY_RS08290 or UGY_RS16040). MetaNetX MNXR69192.
- H2O + NMN -> phosphate + N-Ribosylnicotinamide in the cytosol. 5-Nucleotidase (dTMP) (EC 3.1.3.35, 3.1.3.5, 3.1.3.89), encoded by UGY_RS17175. MetaNetX MNXR15016.

Subsystem: Vitamin B2 metabolism